One subsystem of v4.1.2 (Halion1/dFBA-Y.lipo), a genome-scale metabolic model of Yarrowia lipolytica: 3 reactions.

reaction | equation | compartment | EC | gene rule | PMID
diglyceride transport, cytoplasm-lipid particle | diglyceride [cytoplasm] <-> diglyceride [lipid particle] | several | - | - | -
linoleoyl-CoA transport, cytoplasm-lipid particle | linoleoyl-CoA [cytoplasm] <-> linoleoyl-CoA [lipid particle] | several | - | - | -
octadecenoate (n-C18:1) transport | linoleate [cytoplasm] <-> linoleate [lipid particle] | several | - | - | -

Subsystem: Transport, lipid particle